One subsystem of R_intestinalis_L182 (cumbof/muODE), a genome-scale metabolic model of an organism or community that the file does not name: 7 reactions and 5 genes.

- 2-Oxoglutarate + L-Aspartate <-> L-Glutamate + Oxaloacetate in the cytosol. L-Aspartate:2-oxoglutarate aminotransferase (EC 2.6.1.1, 2.6.1.57, 2.6.1.27), encoded by LR027880_1_1170 or LR027880_1_3158 or LR027880_1_3171 or LR027880_1_3347 or LR027880_1_3882.
- 2-Oxoglutarate + L-Phenylalanine <-> L-Glutamate + Phenylpyruvate in the cytosol. L-Phenylalanine:2-oxoglutarate aminotransferase (EC 2.6.1.1, 2.6.1.57, 2.6.1.27), encoded by LR027880_1_1170 or LR027880_1_3158 or LR027880_1_3171 or LR027880_1_3347 or LR027880_1_3882.
- 2-Oxoglutarate + L-Tyrosine <-> L-Glutamate + p-hydroxyphenylpyruvate in the cytosol. L-Tyrosine:2-oxoglutarate aminotransferase (EC 2.6.1.1, 2.6.1.57, 2.6.1.27), encoded by LR027880_1_1170 or LR027880_1_3158 or LR027880_1_3171 or LR027880_1_3347 or LR027880_1_3882.
- 2-Oxoglutarate + L-Cysteine <-> L-Glutamate + Mercaptopyruvate in the cytosol. L-Cysteine:2-oxoglutarate aminotransferase (EC 2.6.1.1, 2.6.1.57, 2.6.1.27), encoded by LR027880_1_1170 or LR027880_1_3158 or LR027880_1_3171 or LR027880_1_3347 or LR027880_1_3882.
- 2-Oxoglutarate + L-Cysteate <-> L-Glutamate + 3-Sulfopyruvate in the cytosol. L-Cysteate:2-oxoglutarate aminotransferase (EC 2.6.1.1, 2.6.1.57, 2.6.1.27), encoded by LR027880_1_1170 or LR027880_1_3158 or LR027880_1_3171 or LR027880_1_3347 or LR027880_1_3882.
- 2-Oxoglutarate + 3-Sulfinoalanine <-> L-Glutamate + 3-Sulfinopyruvate in the cytosol. 3-Sulfino-L-alanine:2-oxoglutarate aminotransferase (EC 2.6.1.1, 2.6.1.57, 2.6.1.27), encoded by LR027880_1_1170 or LR027880_1_3158 or LR027880_1_3171 or LR027880_1_3347 or LR027880_1_3882.
- 2-Oxoglutarate + (2S,4R)-2-amino-4-hydroxypentanedioate <-> L-Glutamate + (2R)-2-hydroxy-4-oxopentanedioate in the cytosol. L-erythro-4-Hydroxyglutamate:2-oxoglutarate aminotransferase (EC 2.6.1.1, 2.6.1.57, 2.6.1.27), encoded by LR027880_1_1170 or LR027880_1_3158 or LR027880_1_3171 or LR027880_1_3347 or LR027880_1_3882.

Subsystem: (R)-cysteate degradation